AGORA2 Escherichia coli KTE129: N-glycan degradation
Organism: Escherichia coli KTE129
8 reactions and 8 genes.

- CMP-N-acetyl-beta-neuraminate(2-) + alpha-N-acetylneuraminosyl-(2->3)-beta-D-galactosyl-(1->4)-beta-D-glucosylceramide(1-) ⇌ CMP + GD3 + H+ in the cytosol. CMP-N-acetylneuraminate:alpha-N-acetylneuraminyl-2,3-beta-D-galactoside alpha-2,8-N-acetylneuraminyltransferase, encoded by WIS_RS22260.
- alpha-N-Acetylneuraminyl-2,3-beta-D-galactosyl-R + CMP-N-acetyl-beta-neuraminate(2-) ⇌ alpha-N-Acetylneuraminyl-2,8-alpha-N-acetylneuraminyl-2,3-beta-D- galactosyl-R + CMP + H+ in the cytosol. CMP-N-acetylneuraminate:alpha-N-acetylneuraminyl-2,3-beta-D-galactoside alpha-2,8-N-acetylneuraminyltransferase, encoded by WIS_RS22260.
- N-acetylneuraminate + GT1b ⇌ GQ1 + H2O in the cytosol. Acylneuraminyl hydrolase, encoded by WP_000871488.1.
- N-acetylneuraminate + D-galactosyl-N-acylsphingosine + H+ ⇌ N-Acetylneuraminyl-Galactosylceramide + H2O in the cytosol. Acylneuraminyl hydrolase, encoded by WP_000871488.1.
- D-galactopyranose 1-phosphate + H2O ⇌ L-Galactose + phosphate in the cytosol. beta-L-galactose-1-phosphate phosphohydrolase, encoded by WP_001538879.1.
- Dolichyl phosphate D-mannose, human liver homolog + 10 H2O ⇌ dolichyl phosphate(2-) + 10 H+ + 10 D-Mannose in the cytosol. Dolichyl-beta-D-mannosyl-phosphate dolichylphosphohydrolase, encoded by WP_001329855.1.
- ganglioside GM1 + H2O ⇌ N-Acetyl-D-galactosaminyl-1,4-beta-N-acetylneuraminyl-2,3-alpha-D- galactosyl-1,4-beta-D-glucosylceramide + D-Galactose in the cytosol. D-Galactosyl-N-acetyl-D-galactosaminyl-(N-acetylneuraminyl)-D- galactosyl-D-glucosylceramide galactohydrolase, encoded by WP_001538356.1 or WIS_RS23015.
- D-Galactosyl-1,4-beta-D-glucosyl-R + UDP-D-galactose(2-) ⇌ D-Galactosyl-1,3-beta-D-galactosyl-1,4-beta-D-glucosyl-R + H+ + UDP in the cytosol. UDP-alpha-D-galactose:D-galactosyl-(1->4)-beta-D-glucosyl-R 3-beta-galactosyltransferase, encoded by WP_000139678.1 or WIS_RS23975.

Genes: WIS_RS22260, WP_000871488.1, WP_001538879.1, WP_001329855.1, WP_001538356.1, WIS_RS23015, WP_000139678.1, WIS_RS23975